999422.3 (emmamglass/ProbioticsAndWomensHealth): Carotenoid biosynthesis
Organism: Segatella maculosa OT 289
5 reactions and 1 gene.
The model file names no subsystems; reactions are grouped by the subsystem or pathway that their identifiers have in BiGG, VMH, KEGG or MetaCyc, so a group may be only a fragment of its pathway.
Gene identifiers with a prefix, such as erf:FIU90_13820, appear to be sequence matches in KEGG and can belong to other species.

- 3,4-Dehydrorhodopin + S-Adenosyl-L-methionine <-> Anhydrorhodovibrin + S-Adenosyl-homocysteine + H+ in the cytosol. S-Adenosyl-L-Methionine:Demethylspheroidene O-Methyltransferase (EC 2.1.1.-, 2.1.1.210), encoded by erf:FIU90_13820.
- Hydroxyspirilloxanthin + S-Adenosyl-L-methionine <-> Spirilloxanthin + S-Adenosyl-homocysteine + H+ in the cytosol. S-Adenosyl-L-Methionine:Demethylspheroidene O-Methyltransferase (EC 2.1.1.-, 2.1.1.210), encoded by erf:FIU90_13820.
- Rhodopin + S-Adenosyl-L-methionine <-> 3,4-Dihydroanhydrorhodovibrin + S-Adenosyl-homocysteine + H+ in the cytosol. S-Adenosyl-L-Methionine:Demethylspheroidene O-Methyltransferase (EC 2.1.1.210), encoded by erf:FIU90_13820.
- 3',4'-Dihydrorhodovibrin + S-Adenosyl-L-methionine <-> 3,4,3',4'-Tetrahydrospirilloxanthin + S-Adenosyl-homocysteine + H+ in the cytosol. S-Adenosyl-L-Methionine:Demethylspheroidene O-Methyltransferase (EC 2.1.1.210), encoded by erf:FIU90_13820.
- Demethylspheroidene + S-Adenosyl-L-methionine <-> Spheroidene + S-Adenosyl-homocysteine + H+ in the cytosol. S-Adenosyl-L-Methionine:Demethylspheroidene O-Methyltransferase (EC 2.1.1.210), encoded by erf:FIU90_13820.